One subsystem of Generated by homology with MetaCyc database (JunGeng/Microbiota-D3), a genome-scale metabolic model of Amedibacillus dolichus DSM 3991: 4 reactions and 5 genes.

1. acetate kinase, EC 2.7.2.1
   acetate + ATP ⇌ acetyl phosphate + ADP  (system)
   Genes: EUBDOL_RS06315

2. phosphate acetyltransferase;phosphotransacetylase, EC 2.3.1.8
   acetyl-CoA + phosphate ⇌ acetyl phosphate + CoA  (system)
   Genes: pta or pta

3. butyryl-CoA dehydrogenase;butanoyl-CoA dehydrogenase, EC 1.3.8.1
   butanoyl-CoA + ETF-Oxidized + H+ ⇌ crotonyl-CoA + ETF-Reduced  (system)
   Genes: EUBDOL_RS11970 or EUBDOL_RS09120
   Evidence: PMID 13130521, 13319294, 13130522, 7601336

4. crotonyl-CoA hydratase;(S)-3-hydroxybutanoyl-CoA hydratase;crotonase;(S)-3-hydroxybutanoyl-CoA hydro-lyase (crotonoyl-CoA-forming);3-hydroxybutyryl-CoA dehydratase, EC 4.2.1.150
   (S)-3-hydroxybutanoyl-CoA ⇌ crotonyl-CoA + H2O  (system)
   Genes: EUBDOL_RS09140

Subsystem: gallate degradation III (anaerobic)